One subsystem of synechococcus_standard_minmedia (Robaina/cgem_galapagos), a genome-scale metabolic model of Synechococcus elongatus PCC 7942 = FACHB-805: 4 reactions and 1 gene.
The model file names no subsystems; reactions are grouped by the subsystem or pathway that their identifiers have in BiGG, VMH, KEGG or MetaCyc, so a group may be only a fragment of its pathway.

- (3R)-3-Hydroxybutanoyl-[acyl-carrier protein] <-> But-2-enoyl-[acyl-carrier protein] + H2O in the cytosol. 3-hydroxyacyl-[acyl-carrier-protein] dehydratase (n-C4:0) (EC 2.3.1.-, 2.3.1.85, 2.3.1.86), encoded by None [Synpcc7942_0930].
- (3R)-3-Hydroxybutanoyl-[acyl-carrier protein] + NADP+ <-> Acetoacetyl-[acp] + H+ + NADPH in the cytosol. 3-oxoacyl-[acyl-carrier-protein] reductase (n-C4:0) (EC 1.1.1.100, 2.3.1.-, 2.3.1.85), encoded by None [Synpcc7942_0684].
- H+ + NADPH + Octadecanoyl-[acyl-carrier protein] -> Acyl-carrier protein + NADP+ + Octadecanal in the cytosol. Aldehyde reductase octadecanal NADP, encoded by None [Synpcc7942_1594].
- H+ + 2 NADPH + Oxygen + Octadecanal -> Formate + H2O + Heptadecane + 2 NADP+ in the cytosol. Aldehyde decarbonylase- C17 forming, encoded by None [Synpcc7942_1593].

Subsystem: Fatty acid biosynthesis